Pathway: Terpenoid backbone biosynthesis - Francisella tularensis subsp. tularensis SCHU S4
KEGG pathway ftu00900
Organism: Francisella tularensis subsp. tularensis SCHU S4 (Prokaryotes > Bacteria > other Gammaproteobacteria > Francisella)
The steps and any description are KEGG's general ones. This genome's genes are matched to them by orthology.
Class: Metabolism > Metabolism of terpenoids and polyketides

Terpenoids, also known as isoprenoids, are a large class of natural products consisting of isoprene (C5) units. There are two biosynthetic pathways, the mevalonate pathway and the non-mevalonate pathway or the MEP/DOXP pathway, for the terpenoid building blocks: isopentenyl diphosphate (IPP) and dimethylallyl diphosphate (DMAPP). The action of prenyltransferases then generates higher-order building blocks: geranyl diphosphate (GPP), farsenyl diphosphate (FPP), and geranylgeranyl diphosphate (GGPP), which are the precursors of monoterpenoids (C10), sesquiterpenoids (C15), and diterpenoids (C20), respectively. Condensation of these building blocks gives rise to the precursors of sterols (C30) and carotenoids (C40). The MEP/DOXP pathway is absent in higher animals and fungi, but in green plants the MEP/DOXP and mevalonate pathways co-exist in separate cellular compartments. The MEP/DOXP pathway, operating in the plastids, is responsible for the formation of essential oil monoterpenes and linalyl acetate, some sesquiterpenes, diterpenes, and carotenoids and phytol. The mevalonate pathway, operating in the cytosol, gives rise to triterpenes, sterols, and most sesquiterpenes.

## C5 isoprenoid biosynthesis, non-mevalonate pathway (module M00096, partly present)
(1) D-Glyceraldehyde 3-phosphate + Pyruvate <=> 1-Deoxy-D-xylulose 5-phosphate. Pyruvate + D-Glyceraldehyde 3-phosphate <=> 1-Deoxy-D-xylulose 5-phosphate + CO2 (R05636, EC 2.2.1.7). Catalysed by 1-deoxy-D-xylulose-5-phosphate synthase: dxs (FTT_1018c).
(2) 1-Deoxy-D-xylulose 5-phosphate => 2-C-Methyl-D-erythritol 4-phosphate. 2-C-Methyl-D-erythritol 4-phosphate + NADP+ <=> 1-Deoxy-D-xylulose 5-phosphate + NADPH + H+ (R05688, EC 1.1.1.267). Catalysed by 1-deoxy-D-xylulose-5-phosphate reductoisomerase: dxr (FTT_1574c).
(3) 2-C-Methyl-D-erythritol 4-phosphate => 4-(Cytidine 5'-diphospho)-2-C-methyl-D-erythritol. 2-C-Methyl-D-erythritol 4-phosphate + CTP <=> 4-(Cytidine 5'-diphospho)-2-C-methyl-D-erythritol + Diphosphate (R05633, EC 2.7.7.60). Catalysed by 2-C-methyl-D-erythritol 4-phosphate cytidylyltransferase: ispD (FTT_0711).
(4) 4-(Cytidine 5'-diphospho)-2-C-methyl-D-erythritol => 2-Phospho-4-(cytidine 5'-diphospho)-2-C-methyl-D-erythritol. 4-(Cytidine 5'-diphospho)-2-C-methyl-D-erythritol + ATP <=> 2-Phospho-4-(cytidine 5'-diphospho)-2-C-methyl-D-erythritol + ADP (R05634, EC 2.7.1.148). Catalysed by 4-diphosphocytidyl-2-C-methyl-D-erythritol kinase: ipk (FTT_0271).
(5) 2-Phospho-4-(cytidine 5'-diphospho)-2-C-methyl-D-erythritol => 2-C-Methyl-D-erythritol 2,4-cyclodiphosphate. 2-Phospho-4-(cytidine 5'-diphospho)-2-C-methyl-D-erythritol <=> 2-C-Methyl-D-erythritol 2,4-cyclodiphosphate + CMP (R05637, EC 4.6.1.12). Catalysed by 2-C-methyl-D-erythritol 2,4-cyclodiphosphate synthase: ispF (FTT_1128).
(6) 2-C-Methyl-D-erythritol 2,4-cyclodiphosphate => 1-Hydroxy-2-methyl-2-butenyl 4-diphosphate. 2-C-Methyl-D-erythritol 2,4-cyclodiphosphate + 2 Reduced ferredoxin <=> 1-Hydroxy-2-methyl-2-butenyl 4-diphosphate + H2O + 2 Oxidized ferredoxin (R08689, EC 1.17.7.1). Catalysed by (E)-4-hydroxy-3-methylbut-2-enyl-diphosphate synthase: ispG (FTT_0607). Alternatively: 1-Hydroxy-2-methyl-2-butenyl 4-diphosphate + H2O + Oxidized flavodoxin <=> 2-C-Methyl-D-erythritol 2,4-cyclodiphosphate + Reduced flavodoxin (R10859, EC 1.17.7.3). Catalysed by (E)-4-hydroxy-3-methylbut-2-enyl-diphosphate synthase: ispG.
(7) 1-Hydroxy-2-methyl-2-butenyl 4-diphosphate => Isopentenyl diphosphate. 1-Hydroxy-2-methyl-2-butenyl 4-diphosphate + 2 Reduced ferredoxin + 2 H+ <=> Isopentenyl diphosphate + 2 Oxidized ferredoxin + H2O (R05884, EC 1.17.7.4). Catalysed by 4-hydroxy-3-methylbut-2-en-1-yl diphosphate reductase: ispH (FTT_0833).
(8) Isopentenyl diphosphate <=> Dimethylallyl diphosphate. Reaction R01123. No gene is listed for this step.

## C10-C20 isoprenoid biosynthesis, bacteria (module M00364, partly present)
(1) Dimethylallyl diphosphate + Isopentenyl diphosphate => Geranyl diphosphate. Dimethylallyl diphosphate + Isopentenyl diphosphate <=> Diphosphate + Geranyl diphosphate (R01658, EC 2.5.1.1). Catalysed by farnesyl diphosphate synthase: ispA (FTT_1562).
(2) Geranyl diphosphate + Isopentenyl diphosphate => trans,trans-Farnesyl diphosphate. Geranyl diphosphate + Isopentenyl diphosphate <=> Diphosphate + trans,trans-Farnesyl diphosphate (R02003, EC 2.5.1.10). Catalysed by farnesyl diphosphate synthase: ispA.
(3) trans,trans-Farnesyl diphosphate + Isopentenyl diphosphate => Geranylgeranyl diphosphate. Reaction R02061. No gene is listed for this step.

## Further reactions
1-Hydroxy-2-methyl-2-butenyl 4-diphosphate => Dimethylallyl diphosphate. Dimethylallyl diphosphate + 2 Oxidized ferredoxin + H2O <=> 1-Hydroxy-2-methyl-2-butenyl 4-diphosphate + 2 Reduced ferredoxin + 2 H+ (R08210, EC 1.17.7.4). Catalysed by 4-hydroxy-3-methylbut-2-en-1-yl diphosphate reductase: ispH.
trans,trans-Farnesyl diphosphate => di-trans,poly-cis-Undecaprenyl diphosphate. trans,trans-Farnesyl diphosphate + 8 Isopentenyl diphosphate <=> di-trans,poly-cis-Undecaprenyl diphosphate + 8 Diphosphate (R06447, EC 2.5.1.31). Catalysed by undecaprenyl diphosphate synthase: uppS (FTT_0317).
trans,trans-Farnesyl diphosphate => all-trans-Octaprenyl diphosphate. trans,trans-Farnesyl diphosphate + 5 Isopentenyl diphosphate <=> all-trans-Octaprenyl diphosphate + 5 Diphosphate (R09248, EC 2.5.1.90). Catalysed by octaprenyl-diphosphate synthase: ispB (FTT_1044c).
